faecalibacterium_taiwanense (brovolia/bacmodel): PWY-8086-GS
Organism: Faecalibacterium taiwanense
10 reactions and 3 genes.

1. (S)-malate:NAD+ oxidoreductase (rxn00248_c0), EC 1.1.1.37
   NAD + L-Malate <=> H+ + NADH + Oxaloacetate  (cytosol)

2. 3-(3,5-Diiodo-4-hydroxyphenyl)lactate:NAD+ oxidoreductase (rxn02459_c0), EC 1.1.1.37
   NAD + 3-(3,5-Diiodo-4-hydroxyphenyl)lactate <=> H+ + NADH + 3,5-Diiodo-4-hydroxyphenylpyruvate  (cytosol)

3. methylmalonyl-CoA carboxy-lyase (rxn15539_c0), EC 4.1.1.9
   H+ + L-methylmalonyl-CoA => CO2 + Propionyl-CoA  (cytosol)
   Genes: scaffold2_size492260_151 or scaffold3_size318724_37 or scaffold2_size492260_158

4. fumarate reductase (rxn08527_c0), EC 1.3.5.1
   Fumarate + Menaquinol 8 => Succinate + Menaquinone 8  (cytosol)

5. fumarate reductase complex (i.e. FRD, involved in anaerobic respiration, repressed in aerobic respiration) (rxn09272_c0), EC 1.3.5.1
   Succinate + Ubiquinone-8 => Fumarate + Ubiquinol-8  (cytosol)

6. fumarate reductase (rxn08528_c0), EC 1.3.5.1
   Fumarate + 2-Demethylmenaquinol 8 => Succinate + 2-Demethylmenaquinone 8  (cytosol)

7. Succinic dehydrogenase (rxn09417_c0), EC 1.3.5.1
   Succinate + Ubiquinone-6 => Fumarate + Ubiquinol-6  (cytosol)

8. fumarate reductase (rxn10619_c0), EC 1.3.5.1
   Fumarate + Menaquinol6 => Succinate + Menaquinone6  (cytosol)

9. succinate dehydrogenase (menaquinol 7:0 proton) (rxn13706_c0), EC 1.3.5.1
   Fumarate [cytosol] + mql7 [extracellular space] <=> Succinate [cytosol] + Menaquinone 7 [extracellular space]

10. succinate dehydrogenase (methylmenaquinol 7: 0proton) (rxn13707_c0), EC 1.3.5.1
   Fumarate [cytosol] + methymenaquinol 7 [extracellular space] => Succinate [cytosol] + methylmenaquinone 7 [extracellular space]